283166.5 (emmamglass/PATHGENN): beta-Alanine metabolism
Organism: Bartonella henselae str. Houston-1
4 reactions and 5 genes.
The model file names no subsystems; reactions are grouped by the subsystem or pathway that their identifiers have in BiGG, VMH, KEGG or MetaCyc, so a group may be only a fragment of its pathway.
Gene identifiers with a prefix, such as bhe:BH03830, appear to be sequence matches in KEGG and can belong to other species.

- 3-Aminopropanal + H2O + NAD <-> beta-Alanine + NADH + 2 H+ in the cytosol. 3-aminopropanal:NAD+ oxidoreductase (EC 1.2.1.-, 1.2.1.19, 1.2.1.3), encoded by bhe:BH03830.
- Pantoate + ATP + beta-Alanine -> PAN + PPi + AMP + 2 H+ in the cytosol. Pantoate:Beta-Alanine Ligase (Amp-Forming) (EC 6.3.2.1), encoded by bhe:BH05120.
- 3-Hydroxypropanoyl-CoA <-> H2O + Acrylyl-CoA in the cytosol. 3-Hydroxypropionyl-CoA hydro-lyase (EC 4.2.1.116, 4.2.1.17), encoded by bhn:PRJBM_00838 or dex:HWD60_13890.
- Acrylyl-CoA + FADH2 -> FAD + Propionyl-CoA in the cytosol. Propanoyl-Coa:(Acceptor) 2,3-Oxidoreductase (EC 1.3.99.3), encoded by bbm:BN115_3736.

Genes: bbm:BN115_3736, bhe:BH03830, bhn:PRJBM_00838, dex:HWD60_13890, bhe:BH05120